Cardiolipin Biosynthesis CL(22:6(4Z,7Z,10Z,13Z,16Z,19Z)/22:5(4Z,7Z,10Z,13Z,16Z)/18:0/18:1(9Z)) (SMP0341204)

Organism: Mus musculus
Category: Metabolite Pathway / Metabolic

Description:
Cardiolipin (CL) is an important component of the inner mitochondrial membrane where it constitutes about 20% of the total lipid composition. It is essential for the optimal function of numerous enzymes that are involved in mitochondrial energy metabolism (Wikipedia). Cardiolipin biosynthesis occurs mainly in the mitochondria, but there also exists an alternative synthesis route for CDP-diacylglycerol that takes place in the endoplasmic reticulum. This second route may supplement this pathway. All membrane-localized enzymes are coloured dark green in the image. First, dihydroxyacetone phosphate (or glycerone phosphate) from glycolysis is used by the cytosolic enzyme glycerol-3-phosphate dehydrogenase [NAD(+)] to synthesize sn-glycerol 3-phosphate. Second, the mitochondrial outer membrane enzyme glycerol-3-phosphate acyltransferase esterifies an acyl-group to the sn-1 position of sn-glycerol 3-phosphate to form 1-acyl-sn-glycerol 3-phosphate (lysophosphatidic acid or LPA). Third, the enzyme 1-acyl-sn-glycerol-3-phosphate acyltransferase converts LPA into phosphatidic acid (PA or 1,2-diacyl-sn-glycerol 3-phosphate) by esterifying an acyl-group to the sn-2 position of the glycerol backbone. PA is then transferred to the inner mitochondrial membrane to continue cardiolipin synthesis. Fourth, magnesium-dependent phosphatidate cytidylyltransferase catalyzes the conversion of PA into CDP-diacylglycerol. Fifth, CDP-diacylglycerol--glycerol-3-phosphate 3-phosphatidyltransferase synthesizes phosphatidylglycerophosphate (PGP). Sixth, phosphatidylglycerophosphatase and protein-tyrosine phosphatase dephosphorylates PGP to form phosphatidylglycerol (PG). Last, cardiolipin synthase catalyzes the synthesis of cardiolipin by transferring a phosphatidyl group from a second CDP-diacylglycerol to PG. It requires a divalent metal cation cofactor.

References:
PMID 3027100, PMID 3755721, PMID 3015943, PMID 1721057, PMID 16682971, PMID 16141072